One subsystem of Clostridium_beijerinckii_ATCC_35702_SA-1_SEED_model (marcelo-nd/bacarena_DF), a genome-scale metabolic model of Clostridium beijerinckii ATCC 35702: 21 reactions and 51 genes.
The model file names no subsystems; reactions are grouped by the subsystem or pathway that their identifiers have in BiGG, VMH, KEGG or MetaCyc, so a group may be only a fragment of its pathway.

1. ATP oxaloacetate carboxy lyase transphosphorylatingphosphoenolpyruvate forming, EC 4.1.1.49
   ATP + Oxaloacetate → ADP + CO2 + Phosphoenolpyruvate  (cytosol_0)
   Genes: fig|864803.3.peg.1067

2. ITP oxaloacetate carboxy lyase adding ITP phosphoenolpyruvate forming, EC 4.1.1.32
   Oxaloacetate + ITP ⇌ CO2 + Phosphoenolpyruvate + IDP  (cytosol_0)
   Genes: fig|864803.3.peg.1190

3. ATP pyruvate 2 O phosphotransferase, EC 2.7.1.40
   ATP + Pyruvate ⇌ ADP + Phosphoenolpyruvate + H+  (cytosol_0)
   Genes: fig|864803.3.peg.5097 or fig|864803.3.peg.509

4. 2 phospho D glycerate hydro lyase phosphoenolpyruvate forming, EC 4.2.1.11
   2-Phospho-D-glycerate ⇌ H2O + Phosphoenolpyruvate  (cytosol_0)
   Genes: fig|864803.3.peg.629

5. Salicin 6-phosphate glucohydrolase, EC 3.2.1.86
   H2O + Salicin-6P → beta-D-Glucose 6-phosphate + Saligenin  (cytosol_0)
   Genes: (fig|864803.3.peg.4244 or fig|864803.3.peg.5092 or fig|864803.3.peg.4187 or fig|864803.3.peg.4796 or fig|864803.3.peg.4878 or fig|864803.3.peg.2793 or fig|864803.3.peg.1540 or fig|864803.3.peg.2976 or fig|864803.3.peg.5078 or fig|864803.3.peg.4755 or fig|864803.3.peg.734 or fig|864803.3.peg.3439 or fig|864803.3.peg.4009 or fig|864803.3.peg.4904 or fig|864803.3.peg.4905) or (fig|864803.3.peg.4009 or fig|864803.3.peg.734 or fig|864803.3.peg.3439 or fig|864803.3.peg.4905 or fig|864803.3.peg.4904 or fig|864803.3.peg.4187 or fig|864803.3.peg.4796 or fig|864803.3.peg.5092 or fig|864803.3.peg.4244 or fig|864803.3.peg.4755 or fig|864803.3.peg.5078 or fig|864803.3.peg.2976 or fig|864803.3.peg.1540 or fig|864803.3.peg.4878 or fig|864803.3.peg.2793)

6. beta-D-Glucose 6-phosphate ketol-isomerase, EC 5.3.1.9
   beta-D-Glucose 6-phosphate ⇌ D-fructose-6-phosphate  (cytosol_0)
   Genes: fig|864803.3.peg.357

7. alpha-D-Glucose 6-phosphate ketol-isomerase, EC 5.1.3.15, 5.3.1.9
   D-glucose-6-phosphate ⇌ beta-D-Glucose 6-phosphate  (cytosol_0)
   Genes: fig|864803.3.peg.357

8. D-Glyceraldehyde-3-phosphate:NAD+ oxidoreductase(phosphorylating), EC 1.2.1.12, 1.2.1.59
   NAD + Phosphate + Glyceraldehyde3-phosphate ⇌ NADH + H+ + 1,3-Bisphospho-D-glycerate  (cytosol_0)
   Genes: fig|864803.3.peg.624

9. ATP:3-phospho-D-glycerate 1-phosphotransferase, EC 2.7.2.3
   ATP + 3-Phosphoglycerate ⇌ ADP + 1,3-Bisphospho-D-glycerate  (cytosol_0)
   Genes: fig|864803.3.peg.625 or (fig|864803.3.peg.4843 or fig|864803.3.peg.213 or fig|864803.3.peg.4212)

10. 3 phospho D glycerate 1 2 phosphomutase, EC 5.4.2.1, 5.4.2.4
   H+ + 1,3-Bisphospho-D-glycerate ⇌ DPG  (cytosol_0)
   Genes: fig|864803.3.peg.1024

11. GTP oxaloacetate carboxy lyase adding GTPphosphoenolpyruvate forming, EC 4.1.1.32
   Oxaloacetate + GTP → CO2 + GDP + Phosphoenolpyruvate  (cytosol_0)
   Genes: fig|864803.3.peg.1190

12. (S)-Lactate:NAD+ oxidoreductase, EC 1.1.1.27
   NAD + L-Lactate ⇌ NADH + Pyruvate + H+  (cytosol_0)
   Genes: (fig|864803.3.peg.2927 or fig|864803.3.peg.5150 or fig|864803.3.peg.4280 or fig|864803.3.peg.1055) or (fig|864803.3.peg.1055 or fig|864803.3.peg.4280 or fig|864803.3.peg.5150 or fig|864803.3.peg.2927)

13. pyruvate thiamin diphosphate acetaldehydetransferase decarboxylating, EC 1.2.4.1, 2.2.1.6, 4.1.1.1
   Pyruvate + TPP + H+ → CO2 + 2-Hydroxyethyl-ThPP  (cytosol_0)
   Genes: (fig|864803.3.peg.2776 or fig|864803.3.peg.221) and (fig|864803.3.peg.226 or fig|864803.3.peg.2775)

14. D glyceraldehyde 3 phosphate aldose ketose isomerase, EC 5.3.1.1
   Glyceraldehyde3-phosphate ⇌ Glycerone-phosphate  (cytosol_0)
   Genes: fig|864803.3.peg.626

15. D-Glucose-1-phosphate:D-glucose-1-phosphate 6-phosphotransferase, EC 2.7.1.41
   2 H+ + 2 Glucose-1-phosphate ⇌ D-Glucose + alpha-D-glucose-1,6-biphosphate  (cytosol_0)
   Genes: fig|864803.3.peg.4883 or fig|864803.3.peg.483 or fig|864803.3.peg.1918

16. D glucose 1 epimerase, EC 5.1.3.3
   D-Glucose ⇌ beta-D-Glucose  (cytosol_0)
   Genes: fig|864803.3.peg.4692

17. Arbutin 6-phosphate glucohydrolase, EC 3.2.1.86
   H2O + Arbutin-6P → Quinol + beta-D-Glucose 6-phosphate  (cytosol_0)
   Genes: (fig|864803.3.peg.1540 or fig|864803.3.peg.4878 or fig|864803.3.peg.2793 or fig|864803.3.peg.4755 or fig|864803.3.peg.5078 or fig|864803.3.peg.2976 or fig|864803.3.peg.4244 or fig|864803.3.peg.5092 or fig|864803.3.peg.4187 or fig|864803.3.peg.4796 or fig|864803.3.peg.4905 or fig|864803.3.peg.4904 or fig|864803.3.peg.734 or fig|864803.3.peg.3439 or fig|864803.3.peg.4009) or (fig|864803.3.peg.4904 or fig|864803.3.peg.4905 or fig|864803.3.peg.4009 or fig|864803.3.peg.3439 or fig|864803.3.peg.734 or fig|864803.3.peg.4755 or fig|864803.3.peg.5078 or fig|864803.3.peg.2976 or fig|864803.3.peg.1540 or fig|864803.3.peg.2793 or fig|864803.3.peg.4878 or fig|864803.3.peg.4796 or fig|864803.3.peg.4187 or fig|864803.3.peg.5092 or fig|864803.3.peg.4244)

18. 2-Phospho-D-glycerate 2,3-phosphomutase, EC 5.4.2.1, 5.4.2.11, 5.4.2.12
   2-Phospho-D-glycerate ⇌ 3-Phosphoglycerate  (cytosol_0)
   Genes: fig|864803.3.peg.1839 or fig|864803.3.peg.627

19. Ethanol:NAD+ oxidoreductase, EC 1.1.1.1, 1.1.1.71
   NAD + Ethanol ⇌ NADH + H+ + Acetaldehyde  (cytosol_0)
   Genes: (fig|864803.3.peg.321 or fig|864803.3.peg.2019 or fig|864803.3.peg.4060) or (fig|864803.3.peg.321 or fig|864803.3.peg.2019 or fig|864803.3.peg.4060)

20. Acetaldehyde:NAD+ oxidoreductase, EC 1.2.1.3, 1.2.1.5
   H2O + NAD + Acetaldehyde → NADH + Acetate + 2 H+  (cytosol_0)
   Genes: fig|864803.3.peg.2036 or fig|864803.3.peg.761 or fig|864803.3.peg.5187

21. alpha-D-Glucose 1-phosphate 1,6-phosphomutase, EC 5.4.2.2, 5.4.2.5
   Glucose-1-phosphate ⇌ D-glucose-6-phosphate  (cytosol_0)
   Genes: (fig|864803.3.peg.237 or fig|864803.3.peg.1024 or fig|864803.3.peg.576) or fig|864803.3.peg.4784

Genes: fig|864803.3.peg.1067, fig|864803.3.peg.1190, fig|864803.3.peg.5097, fig|864803.3.peg.509, fig|864803.3.peg.4244, fig|864803.3.peg.5092, fig|864803.3.peg.4187, fig|864803.3.peg.4796, fig|864803.3.peg.4878, fig|864803.3.peg.2793, fig|864803.3.peg.1540, fig|864803.3.peg.2976, fig|864803.3.peg.5078, fig|864803.3.peg.4755, fig|864803.3.peg.734, fig|864803.3.peg.3439, fig|864803.3.peg.4009, fig|864803.3.peg.4904, fig|864803.3.peg.4905, fig|864803.3.peg.624, fig|864803.3.peg.2036, fig|864803.3.peg.761, fig|864803.3.peg.5187, fig|864803.3.peg.357, fig|864803.3.peg.2927, fig|864803.3.peg.5150, fig|864803.3.peg.4280, fig|864803.3.peg.1055, fig|864803.3.peg.626, fig|864803.3.peg.4883, fig|864803.3.peg.483, fig|864803.3.peg.1918, fig|864803.3.peg.625, fig|864803.3.peg.4843, fig|864803.3.peg.213, fig|864803.3.peg.4212, fig|864803.3.peg.1839, fig|864803.3.peg.627, fig|864803.3.peg.321, fig|864803.3.peg.2019, fig|864803.3.peg.4060, fig|864803.3.peg.2776, fig|864803.3.peg.221, fig|864803.3.peg.226, fig|864803.3.peg.2775, fig|864803.3.peg.629, fig|864803.3.peg.1024, fig|864803.3.peg.237, fig|864803.3.peg.576, fig|864803.3.peg.4784, fig|864803.3.peg.4692

Subsystem: Glycolysis / Gluconeogenesis